One subsystem of Mada106 (Talon-Jost/SynCom), a genome-scale metabolic model of an organism or community that the file does not name: 8 reactions and 3 genes.

1. ATP:sulfate adenylyltransferase, EC 2.7.7.4
   ATP + Sulfate <=> PPi + APS  (cytosol)
   Genes: gnl_DSMZ_unitig_0_quiver_consensus_772182_770944 and gnl_DSMZ_unitig_0_quiver_consensus_773288_772383

2. ATP:adenylylsulfate 3'-phosphotransferase, EC 2.7.1.25
   ATP + APS => H+ + ADP + 3-phosphoadenylylsulfate  (cytosol)

3. adenosine 3',5'-bisphosphate,sulfite:oxidized-thioredoxin oxidoreductase (3'-phosphoadenosine-5'-phosphosulfate -forming), EC 1.8.4.8
   3-phosphoadenylylsulfate + trdrd => H+ + Sulfite + trdox + Adenosine 3-5-bisphosphate  (cytosol)
   Genes: gnl_DSMZ_unitig_0_quiver_consensus_1655376_1654768

4. hydrogen-sulfide:NADP+ oxidoreductase, EC 1.8.1.2
   3 H+ + 3 NADPH + Sulfite => 3 H2O + 3 NADP + H2S  (cytosol)

5. phosphoadenylyl-sulfate reductase (glutaredoxin), EC 1.8.4.8
   3-phosphoadenylylsulfate + glutaredoxin (reduced) => H+ + Sulfite + Adenosine 3-5-bisphosphate + glutaredoxin (oxidized)  (cytosol)
   Genes: gnl_DSMZ_unitig_0_quiver_consensus_1655376_1654768

6. Hydrogen selenide:NADP+ oxidoreductase, EC 1.8.1.2
   3 H2O + 4 NADP + Selenide <=> 2 H+ + 4 NADPH + Selenite  (cytosol)

7. ATP:selenate adenylyltransferase, EC 2.7.7.4
   ATP + Selenate => PPi + H+ + Adenylylselenate  (cytosol)
   Genes: gnl_DSMZ_unitig_0_quiver_consensus_772182_770944 and gnl_DSMZ_unitig_0_quiver_consensus_773288_772383

8. ATP:adenylylsulfate 3'-phosphotransferase, EC 2.7.1.25
   ATP + Adenylylselenate => H+ + ADP + 3'-Phosphoadenylylselenate  (cytosol)

Genes: gnl_DSMZ_unitig_0_quiver_consensus_772182_770944, gnl_DSMZ_unitig_0_quiver_consensus_773288_772383, gnl_DSMZ_unitig_0_quiver_consensus_1655376_1654768

Subsystem: SO4ASSIM-PWY2